iHZ565 (MEWorkbench/biocomponents): Pentose Phosphate Pathway
Organism: Sinorhizobium meliloti 1021
11 reactions and 14 genes.

1. glucose 6-phosphate dehydrogenase, EC 1.1.1.49
   D-Glucose 6-phosphate + NADP+ -> 6-phospho-D-glucono-1,5-lactone + H+ + NADPH  (cytosol)
   Genes: SMc03070

2. 6-phosphogluconolactonase, EC 3.1.1.31
   6-phospho-D-glucono-1,5-lactone + H2O -> 6-Phospho-D-gluconate + H+  (cytosol)
   Genes: SMc03069

3. 6-phosphogluconate dehydratase, EC 4.2.1.12
   6-Phospho-D-gluconate -> 2-Dehydro-3-deoxy-D-gluconate 6-phosphate + H2O  (cytosol)
   Genes: SMc03068

4. 2-dehydro-3-deoxy-phosphogluconate aldolase, EC 4.1.2.14
   2-Dehydro-3-deoxy-D-gluconate 6-phosphate -> Glyceraldehyde 3-phosphate + Pyruvate  (cytosol)
   Genes: (SMc02043) or (SMc03153)

5. transketolase, EC 2.2.1.1
   alpha-D-Ribose 5-phosphate + D-Xylulose 5-phosphate <-> Glyceraldehyde 3-phosphate + Sedoheptulose 7-phosphate  (cytosol)
   Genes: SMc03978

6. transaldolase, EC 2.2.1.2
   Glyceraldehyde 3-phosphate + Sedoheptulose 7-phosphate <-> D-Erythrose 4-phosphate + D-Fructose 6-phosphate  (cytosol)
   Genes: SMc02495

7. transketolase, EC 2.2.1.1
   D-Erythrose 4-phosphate + D-Xylulose 5-phosphate <-> D-Fructose 6-phosphate + Glyceraldehyde 3-phosphate  (cytosol)
   Genes: SMc03978

8. phosphogluconate dehydrogenase, EC 1.1.1.44
   6-Phospho-D-gluconate + NADP+ -> CO2 + NADPH + D-Ribulose 5-phosphate  (cytosol)
   Genes: SMc04262

9. ribulose 5-phosphate 3-epimerase, EC 5.1.3.1
   D-Ribulose 5-phosphate <-> D-Xylulose 5-phosphate  (cytosol)
   Genes: (SM_b20195) or (SMc00511)

10. ribose-5-phosphate isomerase, EC 5.3.1.6
   alpha-D-Ribose 5-phosphate <-> D-Ribulose 5-phosphate  (cytosol)
   Genes: (SM_b20371) or (SMc00152) or (SMc01613)

11. ribokinase reversible, EC 2.7.1.15
   ATP + D-Ribose <-> ADP + H+ + alpha-D-Ribose 5-phosphate  (cytosol)
   Genes: SMc01103

Genes: SMc03070, SMc03978, SM_b20195, SMc00511, SMc02043, SMc03153, SMc02495, SMc03068, SMc01103, SM_b20371, SMc00152, SMc01613, SMc04262, SMc03069